AGORA 1.03 Fusobacterium nucleatum subsp. vincentii 3_1_27: genome-scale metabolic model of Fusobacterium nucleatum subsp. vincentii 3_1_27
AGORA reconstructs the metabolism of human gut microbes semi-automatically (Magnusdottir et al. 2017, PMID 27893703).

The model has 1035 reactions, 939 metabolites and 550 genes. Metabolites by compartment: cytosol 821, extracellular space 118.

Subsystems (reactions, genes):
- Exchange/demand reaction: 133, 108
- Transport, extracellular: 127, 85
- Glycerophospholipid metabolism: 121, 17
- Fatty acid synthesis: 112, 10
- Nucleotide interconversion: 54, 16
- Vitamin B12 metabolism: 32, 21
- Folate metabolism: 28, 13
- Butanoate metabolism: 21, 7
- Glycolysis/gluconeogenesis: 21, 20
- Cell wall biosynthesis: 21, 19
- Lysine metabolism: 18, 6
- Pyruvate metabolism: 18, 20
- Peptide metabolism: 18, 3
- Biotin metabolism: 17, 7
- Lipopolysaccharide biosynthesis: 17, 20
- NAD metabolism: 17, 9
- Aminosugar metabolism: 15, 16
- Glycine, serine, alanine, and threonine metabolism: 13, 8
- Terpenoid backbone biosynthesis: 13, 9
- Citric acid cycle: 12, 8
- Purine catabolism: 11, 3
- Purine synthesis: 11, 9
- Methionine and cysteine metabolism: 11, 7
- Pyrimidine synthesis: 11, 15
- Vitamin B2 metabolism: 10, 6
- Fatty acid oxidation: 9, 5
- Phenylalanine metabolism: 9, 8
- Pentose phosphate pathway: 9, 7
- Arginine and proline metabolism: 8, 12
- CoA synthesis: 8, 6
- Alanine and aspartate metabolism: 8, 11
- Thiamine metabolism: 7, 10
- Pyrimidine catabolism: 7, 3
- Glutamate metabolism: 6, 5
- Valine, leucine, and isoleucine metabolism: 6, 8
- Starch and sucrose metabolism: 6, 4
- Reactions with no subsystem: 5, 9
- Heme synthesis: 5, 5
- Glyoxylate and dicarboxylate metabolism: 5, 0
- Glutathione metabolism: 4, 4
- Nucleotide salvage pathway: 4, 5
- Histidine metabolism: 4, 4
- Galactose metabolism: 4, 5
- Vitamin B6 metabolism: 3, 2
- Cholesterol metabolism: 3, 3
- Propanoate metabolism: 3, 3
- Pentose and glucuronate interconversions: 2, 2
- Tryptophan metabolism: 2, 3
- Miscellaneous: 2, 0
- Ubiquinone and other terpenoid-quinone biosynthesis: 2, 1
- Urea cycle: 2, 1
- tRNA Charging: 2, 2
- Unassigned: 2, 1
- Others: 2, 2
- Tropane, piperidine and pyridine alkaloid biosynthesis: 1, 0
- Methane metabolism: 1, 0
- beta-Alanine metabolism: 1, 0
- Nitrogen metabolism: 1, 0
- Benzoate degradation: 1, 1
- Tetrahydrobiopterin metabolism: 1, 1
- Chloroalkane and chloroalkene degradation: 1, 0
- Naphthalene degradation: 1, 1
- Oxidative phosphorylation: 1, 1
- Biosynthesis of siderophore group nonribosomal peptides: 1, 1
- Nucleotide sugar metabolism: 1, 1
- ROS detoxification: 1, 1
- Sulfur metabolism: 1, 1
- Tyrosine metabolism: 1, 1

Biomass reaction biomass525: 0.0078094 acyl carrier protein + 0.092476 Peptidoglycan polymer (n subunits) + 0.50006 L-alanine + 0.0078094 S-Adenosyl-L-methionine + 0.28827 L-argininium(1+) + 0.23468 L-asparagine + 0.23468 L-aspartate(1-) + 40.1701 ATP + 0.0078094 calcium(2+) + 0.0078094 Chloride + 0.0078094 Coenzyme A + 0.0078094 Co2+ + 0.12988 CTP + 0.0078094 Cu2+ + 0.08898 L-cysteine + 0.011747 dATP + 0.011747 dCTP + 0.011747 dGTP + DNA replication + 0.011747 dTTP + 0.0078094 Flavin adenine dinucleotide oxidized + 0.0078094 Fe2+ + 0.0078094 Fe3+ + 0.25601 L-glutamine + 0.25601 L-glutamate(1-) + 0.5958 Glycine + 0.2091 GTP + 34.7965 Water + 0.092623 L-histidine + 0.28255 L-isoleucine + 0.0078094 potassium + 0.43866 L-leucine + 0.33355 L-lysinium(1+) + 0.14934 L-methionine + 0.0078094 magnesium + 0.0078094 Mn2+ + 0.0078094 Nicotinamide adenine dinucleotide + 0.0078094 Nicotinamide adenine dinucleotide phosphate + 0.18056 L-phenylalanine + 0.21543 L-proline + Protein biosynthesis + 0.0078094 Pyridoxal 5-phosphate + 0.0078094 Riboflavin + RNA transcription + 0.2097 L-serine + 0.0078094 sulfate + 0.24665 L-threonine + 0.055157 L-tryptophan + 0.13425 L-tyrosine + 0.092476 Undecaprenyl diphosphate + 0.14027 UTP + 0.4116 L-valine + 0.0078094 Zinc => 0.092476 Peptidoglycan polymer (n-1 subunits) + 40 ADP + 0.0078094 apoprotein + Produced biomass + 40 proton + 39.9922 hydrogenphosphate + 0.6024 Diphosphate